One subsystem of blankName (saracardoso/Metabolic_Models), a genome-scale metabolic model of Homo sapiens: 73 reactions and 92 genes.

reaction | equation | compartment | EC | gene rule | PMID
MAR01644 | 3alpha,7alpha,12alpha-trihydroxy-5beta-cholest-24-enoyl-CoA + H2O → (24R,25R)3alpha,7alpha,12alpha,24-tetrahydroxy-5beta-cholestanoyl-CoA | mitochondria | 4.2.1.107 | ACAA1 and EHHADH and HSD17B4 | 10709654
MAR01651 | (24R,25R)3alpha,7alpha,12alpha,24-tetrahydroxy-5beta-cholestanoyl-CoA + NAD+ ⇌ 3alpha,7alpha,12alpha-trihydroxy-5beta-24-oxocholestanoyl-CoA + H+ + NADH | mitochondria | 1.1.1.35, 1.1.1.211 | HSD17B10 and HADHA and HADH | 10709654
MAR01920 | cholesterol-sulfate + H2O → cholesterol + H+ + sulfate | cytosol | 3.1.6.2 | STS | 1606923, 10049998 Closed in the default model.
MAR01924 | cholesterol + STAR → cholesterol-STAR | cytosol | - | STARD7 or STARD8 or STARD13 or STAR or STARD9 or STARD4 or STARD5 or STARD6 or STARD10 | 15897605 Closed in the default model.
MAR01926 | cholesterol-STAR → cholesterol + STAR | mitochondria | - | - | 16973755 Closed in the default model.
MAR01927 | cholesterol + H+ + NADPH + O2 → 22beta-hydroxycholesterol + H2O + NADP+ | mitochondria | 1.14.13.- | COQ6 or CYP2E1 or CYP4V2 | 9578606, 3024157 Closed in the default model.
MAR01928 | 22beta-hydroxycholesterol + H+ + NADPH + O2 → 20alpha,22beta dihydroxycholesterol + H2O + NADP+ | mitochondria | 1.14.15.16 | CYP11A1 | 3024157, 9578606 Closed in the default model.
MAR01929 | 20alpha,22beta dihydroxycholesterol + H+ + NADPH + O2 → 2 H2O + isocaproic-aldehyde + NADP+ + pregnenolone | mitochondria | 1.14.15.16 | CYP11A1 | 9578606, 3024157 Closed in the default model.
MAR07935 | cholesterol + H+ + NADPH + 2 O2 → 2 H2O + isocaproic-aldehyde + NADP+ + pregnenolone | mitochondria | 1.14.15.6 | CYP11A1 | -
Formation of 21-hydroxypregnenolone | H+ + NADPH + O2 + pregnenolone → 21-hydroxypregnenolone + H2O + NADP+ | cytosol | 1.14.99.10 | CYP21A2 | - Closed in the default model.
Formation of 11-deoxycorticosterone | 21-hydroxypregnenolone + NAD+ → 11-deoxycorticosterone + H+ + NADH | cytosol | 1.1.1.145, 5.3.3.1 | HSD3B1 or HSD3B2 | -
MAR01948 | 17alpha-hydroxypregnenolone + H+ + NADPH + O2 → 17alpha,21-dihydroxypregnenolone + H2O + NADP+ | cytosol | 1.14.99.10 | CYP21A2 | - Closed in the default model.
MAR01949 | 17alpha,21-dihydroxypregnenolone + NAD+ → 11-deoxycortisol + H+ + NADH | cytosol | 1.1.1.145, 5.3.3.1 | HSD3B1 or HSD3B2 | - Closed in the default model.
MAR01990 | cortisol + H2O + NADP+ → 21-deoxycortisol + H+ + NADPH + O2 | cytosol | 1.14.99.10 | CYP21A2 | -
MAR01991 | 21-deoxycortisol + H2O + NADP+ → 11beta-hydroxyprogesterone + H+ + NADPH + O2 | cytosol | 1.14.99.9 | CYP17A1 | -
MAR01992 | 11beta-hydroxyprogesterone + H+ + NADPH + O2 → corticosterone + H2O + NADP+ | cytosol | 1.14.99.10 | CYP21A2 | -
MAR02003 | 3alpha-hydroxy-5alpha-pregnan-20-one + NADP+ → 5alpha-pregnane-3,20-dione + H+ + NADPH | cytosol | 1.1.1.213 | AKR1C2 or AKR1C1 or AKR1C3 or AKR1C4 | - Closed in the default model.
MAR02002 | 5alpha-pregnane-3,20-dione + NADP+ ⇌ H+ + NADPH + progesterone | cytosol | 1.3.1.30 | SRD5A3 or SRD5A1 or SRD5A2 | -
MAR01993 | H+ + NADPH + O2 + progesterone → 11beta-hydroxyprogesterone + H2O + NADP+ | cytosol | 1.14.15.4 | CYP11B1 or CYP11B2 | - Closed in the default model.
MAR02007 | H+ + NADPH + O2 + progesterone → 11-deoxycorticosterone + H2O + NADP+ | cytosol | 1.14.99.10 | CYP21A2 | 3487786, 3038528 Closed in the default model.
MAR07976 | H+ + NADPH + progesterone → 20alpha-hydroxy-4-pregnen-3-one + NADP+ | cytosol | - | AKR1C1 | -
MAR10066 | 20alpha-hydroxy-4-pregnen-3-one + NAD+ → H+ + NADH + progesterone | cytosol | - | AKR1C1 | 11013348, 6935192, 10557352, 8172618 Closed in the default model.
MAR02004 | 5alpha-pregnane-3,20-dione + H+ + NADH ⇌ allopregnanolone + NAD+ | cytosol | 1.1.1.50 | AKR1C4 | 12416991
MAR02005 | allopregnanolone + H+ + NADH + O2 → 21-hydroxyallopregnanolone + H2O + NAD+ | cytosol | 1.14.99.10 | CYP21A2 | 12376740
MAR02009 | 11-deoxycorticosterone + H+ + NADPH + O2 → corticosterone + H2O + NADP+ | mitochondria | 1.14.15.4 | CYP11B1 or CYP11B2 | 2592361, 1741400 Closed in the default model.
MAR02010 | corticosterone + H+ + NADPH + O2 → 18-hydroxycorticosterone + H2O + NADP+ | mitochondria | 1.14.15.5 | CYP11B2 | 2592361, 2256920 Closed in the default model.
MAR02011 | 18-hydroxycorticosterone + H+ + NADPH + O2 → aldosterone + 2 H2O + NADP+ | mitochondria | 1.14.15.5 | CYP11B2 | 2592361, 2256920 Closed in the default model.
MAR04766 | bilirubin + 2 UDP-glucuronate → bilirubin-bisglucuronoside + 2 UDP | endoplasmic reticulum | 2.4.1.17 | UGT2B10 or UGT2A3 or UGT2B28 or UGT3A1 or UGT2B4 or UGT1A6 or UGT3A2 or UGT2B7 or UGT2A1 or UGT2B15 or UGT2B17 or UGT2B11 or UGT1A5 or UGT1A9 or UGT1A1 or UGT1A8 or UGT1A10 or UGT1A3 or UGT1A7 or UGT1A4 | 10575553, 12920162, 16399341 Closed in the default model.
MAR06795 | 2 3,5-diiodo-L-tyrosine + H2O2 → dehydroalanine + 2 H2O + thyroxine | cytosol | 1.11.1.8 | TPO | - Closed in the default model.
MAR06796 | 3,5-diiodo-L-tyrosine + 3-iodo-L-tyrosine + H2O2 → dehydroalanine + 2 H2O + triiodothyronine | cytosol | 1.11.1.8 | TPO | - Closed in the default model.
MAR07930 | NAD+ + pregnenolone → H+ + NADH + progesterone | cytosol | 5.3.3.1 | HSD3B1 or HSD3B2 | -
MAR07934 | 11-deoxycorticosterone + H+ + NADPH + 2 O2 → aldosterone + 2 H2O + NADP+ | mitochondria | 1.14.15.5 | CYP11B2 | -
MAR07936 | 17alpha-hydroxypregnenolone + H+ + NADPH + 0.5 O2 → acetaldehyde + dehydroepiandrosterone + H2O + NADP+ | endoplasmic reticulum | 1.14.99.9 | CYP17A1 | - Closed in the default model.
MAR07954 | dehydroepiandrosterone + NAD+ → 4-androstene-3,17-dione + H+ + NADH | endoplasmic reticulum | 5.3.3.1 | HSD3B1 or HSD3B2 | - Closed in the default model.
MAR07940 | 4-androstene-3,17-dione + NADPH + 2 O2 → estrone + formate + 2 H2O + NADP+ | endoplasmic reticulum | - | CYP3A43 or CYP2D6 or CYP3A5 or CYP2C18 or CYP2E1 or CYP2J2 or CYP19A1 or CYP1B1 or CYP2C9 or CYP2C8 or CYP1A1 or CYP1A2 or CYP4B1 or CYP2U1 or CYP3A4 or CYP3A7 or CYP2S1 or CYP4F11 or CYP4Z1 or CYP4F12 or CYP4X1 or CYP4F8 or CYP2B6 or CYP2F1 or CYP2A13 or CYP2A7 or CYP2A6 or CYP3A7-CYP3A51P | -
MAR07962 | estrone + UDP-glucuronate → estrone-glucuronide + UDP | endoplasmic reticulum | 2.4.1.17 | UGT1A1 or UGT1A8 or UGT1A10 | - Closed in the default model.
MAR07968 | estrone + H+ + NADH → estradiol-17beta + NAD+ | endoplasmic reticulum | 1.1.1.62, 1.1.1.64 | HSD17B6 or HSD17B2 or HSD17B1 or HSD17B7 or HSD17B12 or HSD17B11 or HSD17B8 | - Closed in the default model.
MAR07648 | estradiol-17beta + UDP-glucuronate → estradiol-17beta 3-glucuronide + UDP | endoplasmic reticulum | 2.4.1.17 | UGT2B10 or UGT2A3 or UGT2B28 or UGT3A1 or UGT2B4 or UGT1A6 or UGT3A2 or UGT2B7 or UGT2A1 or UGT2B15 or UGT2B17 or UGT2B11 or UGT1A5 or UGT1A9 or UGT1A1 or UGT1A8 or UGT1A10 or UGT1A3 or UGT1A7 or UGT1A4 | -
ESTRr | estradiol-17beta + H+ + NADPH + O2 → estriol + H2O + NADP+ | endoplasmic reticulum | - | - | -
MAR07984 | estriol + UDP-glucuronate → 16-glucuronide-estriol + UDP | endoplasmic reticulum | 2.4.1.17 | UGT2B28 or UGT2B4 or UGT1A1 or UGT1A8 or UGT1A10 | - Closed in the default model.
MAR02041 | estrone [endoplasmic reticulum] + H+ [cytosol] + NADPH [endoplasmic reticulum] → estradiol-17beta [endoplasmic reticulum] + NADP+ [endoplasmic reticulum] | several | 1.1.1.62, 1.1.1.64 | HSD17B6 or HSD17B2 or HSD17B1 or HSD17B7 or HSD17B12 or HSD17B11 or HSD17B8 | 19027824 Closed in the default model.
Testicular 17-Beta-Hydroxysteroid Dehydrogenase | estrone + H+ + NADPH → estradiol-17beta + NADP+ | endoplasmic reticulum | 1.1.1.62 | HSD17B7 | 12732193
MAR07955 | 4-androstene-3,17-dione + H+ + NADH → NAD+ + testosterone | endoplasmic reticulum | 1.1.1.239 | HSD17B6 or HSD17B2 or HSD17B8 | - Closed in the default model.
MAR07941 | NADPH + 2 O2 + testosterone → estradiol-17beta + formate + 2 H2O + NADP+ | endoplasmic reticulum | - | CYP3A43 or CYP2D6 or CYP3A5 or CYP2C18 or CYP2E1 or CYP2J2 or CYP19A1 or CYP1B1 or CYP2C9 or CYP2C8 or CYP1A1 or CYP1A2 or CYP4B1 or CYP2U1 or CYP3A4 or CYP3A7 or CYP2S1 or CYP4F11 or CYP4Z1 or CYP4F12 or CYP4X1 or CYP4F8 or CYP2B6 or CYP2F1 or CYP2A13 or CYP2A7 or CYP2A6 or CYP3A7-CYP3A51P | - Closed in the default model.
MAR07957 | H+ + NADPH + O2 + testosterone → 19-hydroxytestosterone + H2O + NADP+ | endoplasmic reticulum | 1.14.14.1 | CYP3A43 or CYP2D6 or CYP3A5 or CYP2C18 or CYP2E1 or CYP2J2 or CYP19A1 or CYP1B1 or CYP2C9 or CYP2C8 or CYP1A1 or CYP1A2 or CYP4B1 or CYP2U1 or CYP3A4 or CYP3A7 or CYP2C19 or CYP2S1 or CYP4F11 or CYP4Z1 or CYP4F12 or CYP4X1 or CYP4F8 or CYP2B6 or CYP2F1 or CYP2A13 or CYP2A7 or CYP2A6 or CYP3A7-CYP3A51P | - Closed in the default model.
MAR07958 | H+ + NADPH + O2 + testosterone → 6beta-hydroxytestosterone + H2O + NADP+ | endoplasmic reticulum | 1.14.14.1 | CYP3A7 or CYP3A7-CYP3A51P | - Closed in the default model.
MAR07959 | testosterone + UDP-glucuronate → testosterone glucuronide + UDP | endoplasmic reticulum | 2.4.1.17 | UGT2B28 or UGT2B7 or UGT2B17 or UGT1A1 or UGT1A8 or UGT1A10 | - Closed in the default model.
MAR07939 | 17alpha-hydroxypregnenolone + NAD+ → 17alpha-hydroxyprogesterone + H+ + NADH | endoplasmic reticulum | 5.3.3.1 | HSD3B1 or HSD3B2 | - Closed in the default model.
MAR07928 | 17alpha-hydroxyprogesterone + H+ + NADPH + O2 → 11-deoxycortisol + H2O + NADP+ | endoplasmic reticulum | 1.14.99.10 | CYP21A2 | -
MAR07938 | 17alpha-hydroxyprogesterone + H+ + NADPH + 0.5 O2 → 4-androstene-3,17-dione + acetaldehyde + H2O + NADP+ | endoplasmic reticulum | 1.14.99.9 | CYP17A1 | - Closed in the default model.
MAR07942 | cortisone + H+ + NADPH ⇌ cortisol + NADP+ | endoplasmic reticulum | 1.1.1.146 | HSD11B1 | -
RE2768R | cortisol + H+ + NADPH → 11beta-hydroxyandrost-4-ene-3,17-dione + acetaldehyde + H2O + NADP+ | endoplasmic reticulum | 2.3.1.65 | CYP17A1 | 10049998
MAR07943 | cortisone + H+ + NADH → cortisol + NAD+ | endoplasmic reticulum | 1.1.1.- | HSD11B2 | - Closed in the default model.
MAR07945 | estrone 3-sulfate + H2O → estrone + H+ + sulfate | endoplasmic reticulum | 3.1.6.2 | STS | - Closed in the default model.
MAR07948 | H2O + pregnenolone sulfate → H+ + pregnenolone + sulfate | endoplasmic reticulum | 3.1.6.2 | STS | - Closed in the default model.
MAR07931 | NAD+ + pregnenolone → H+ + NADH + progesterone | endoplasmic reticulum | 5.3.3.1 | HSD3B1 or HSD3B2 | - Closed in the default model.
MAR07932 | H+ + NADPH + O2 + progesterone → 11-deoxycorticosterone + H2O + NADP+ | endoplasmic reticulum | 1.14.99.10 | CYP21A2 | - Closed in the default model.
MAR07937 | H+ + NADPH + O2 + progesterone → 17alpha-hydroxyprogesterone + H2O + NADP+ | endoplasmic reticulum | 1.14.99.9 | CYP17A1 | - Closed in the default model.
MAR07950 | cholesterol-sulfate + H2O → cholesterol + H+ + sulfate | endoplasmic reticulum | 3.1.6.2 | STS | - Closed in the default model.
MAR07952 | dehydroepiandrosterone sulfate + H2O → dehydroepiandrosterone + H+ + sulfate | endoplasmic reticulum | 3.1.6.2 | STS | - Closed in the default model.
MAR07965 | androsterone + UDP-glucuronate → androsterone-glucuronide + UDP | endoplasmic reticulum | 2.4.1.17 | UGT2B28 or UGT2B7 or UGT2B17 or UGT1A1 or UGT1A8 or UGT1A10 | -
MAR07970 | androsterone + H+ + NADPH + 1.5 O2 → 16alpha-hydroxydehydroepiandrosterone + 2 H2O + NADP+ | endoplasmic reticulum | 1.1.1.270 | HSD17B7 | -
MAR07971 | 16alpha-hydroxydehydroepiandrosterone + H+ + NADH → 5alpha-androstane-3,17-dione + H2O + NAD+ | endoplasmic reticulum | 5.3.3.1 | HSD3B1 or HSD3B2 | -
MAR07972 | 16alpha-hydroxydehydroepiandrosterone + H+ + NADPH → 5alpha-androstane-3,17-dione + H2O + NADP+ | endoplasmic reticulum | 5.3.3.1 | HSD3B1 or HSD3B2 | - Closed in the default model.
MAR07973 | 17alpha-hydroxypregnenolone + NAD+ → 17alpha-hydroxyprogesterone + H+ + NADH | cytosol | 5.3.3.1 | HSD3B1 or HSD3B2 | -
MAR01989 | 17alpha-hydroxyprogesterone + H+ + NADPH + O2 → 21-deoxycortisol + H2O + NADP+ | cytosol | 1.14.15.4 | CYP11B1 or CYP11B2 | - Closed in the default model.
MAR07974 | 5-alpha-dihydrotestosterone + PAPS → 5alpha-dihydrotestosterone-sulfate + H+ + PAP | cytosol | 2.8.2.14 | SULT2A1 | - Closed in the default model.
MAR07978 | PAPS + testosterone → H+ + PAP + testosterone sulfate | cytosol | 2.8.2.14 | SULT2A1 | - Closed in the default model.
MAR07980 | etiocholanolone + UDP-glucuronate → etiocholan-3alpha-ol-17-one 3-glucuronide + UDP | endoplasmic reticulum | 2.4.1.17 | UGT1A1 or UGT1A8 or UGT1A10 | -
MAR07987 | 5-alpha-dihydrotestosterone + UDP-glucuronate → 5alpha-dihydrotestosterone-glucuronide + UDP | endoplasmic reticulum | 2.4.1.17 | UGT2B28 or UGT2B4 or UGT1A1 or UGT1A8 or UGT1A10 | - Closed in the default model.
UDP-Glucuronosyltransferase 1-10 Precursor, Microsomal | bilirubin + UDP-glucuronate ⇌ bilirubin-monoglucuronoside + UDP | endoplasmic reticulum | 2.4.1.17 | UGT1A8 | 7945246
Hydroxylation of Androst-4-Ene-3, 17-Dione | 4-androstene-3,17-dione + H+ + NADPH + O2 → H2O + NADP+ + 19-Hydroxyandrost-4-Ene-3,17-Dione | cytosol | 1.14.14.1 | CYP2D6 | 21962087 Closed in the default model.
ESTR2r | 16alpha-hydroxyestrone + H+ + NADH → estriol + NAD+ | endoplasmic reticulum | 6.2.1.2 | - | - Closed in the default model.

Subsystem: Steroid metabolism